Path2Models BMID000000142635: Butanoate metabolism
Organism: Mycoplasma gallisepticum NC06_2006.080-5-2P
2 reactions and 4 genes.
The model assigns no subsystems; reactions are grouped by the KEGG pathway of their KEGG reaction, so a group may be only a fragment of its pathway. Arrows are two-way because the pipeline did not curate directions.

reaction | equation | compartment | EC | gene rule | PMID
Acetyl-CoA:formate C-acetyltransferase | CoA + pyruvate <=> acetyl-CoA(4-) + formate | intracellular | 1.97.1.4, 2.3.1.54 | HFMG06NCA_3590 or HFMG06NCA_3594 or HFMG06NCA_3600 or HFMG06NCA_3606 | -
pyruvate:ferredoxin 2-oxidoreductase (CoA-acetylating) | H(+) + CO(2) + reduced ferredoxin + acetyl-CoA(4-) <=> CoA + oxidized ferredoxin + pyruvate | intracellular | 1.2.7.-, 1.2.7.1 | HFMG06NCA_3590 or HFMG06NCA_3594 or HFMG06NCA_3600 or HFMG06NCA_3606 | -